Lactobacillus paracasei subsp. paracasei CNCM I-4648 (Tjmoutinho/Lactobacillus): genome-scale metabolic model of Lacticaseibacillus paracasei subsp. paracasei
File 1256215.3.xml in the GitHub repository Tjmoutinho/Lactobacillus.

The model has 1068 reactions, 1131 metabolites and 611 genes. Metabolites by compartment: cytosol 1025, extracellular 106.
The model file names no subsystems; reactions are grouped by the subsystem or pathway that their identifiers have in BiGG, VMH, KEGG or MetaCyc, so a group may be only a fragment of its pathway.

Subsystems (reactions, genes):
- Reactions with no subsystem: 284, 218
- Transport: 113, 115
- Exchange and demand reactions: 107, 0
- Purine metabolism: 50, 44
- Pyrimidine metabolism: 41, 41
- Glycolysis / Gluconeogenesis: 22, 31
- Glycine, serine and threonine metabolism: 20, 23
- Galactose metabolism: 15, 24
- Pentose phosphate pathway: 15, 22
- Porphyrin and chlorophyll metabolism: 14, 4
- Valine, leucine and isoleucine degradation: 13, 3
- Alanine, aspartate and glutamate metabolism: 13, 15
- Histidine metabolism: 12, 17
- Starch and sucrose metabolism: 11, 15
- Pantothenate and CoA biosynthesis: 11, 8
- One carbon pool by folate: 11, 8
- Pyruvate metabolism: 11, 18
- Amino sugar and nucleotide sugar metabolism: 11, 14
- Arginine and proline metabolism: 10, 9
- Nicotinate and nicotinamide metabolism: 10, 11
- Cysteine and methionine metabolism: 9, 11
- Pentose and glucuronate interconversions: 9, 10
- Terpenoid backbone biosynthesis: 9, 12
- Fatty acid biosynthesis: 9, 3
- Lysine biosynthesis: 8, 8
- Glycerophospholipid metabolism: 8, 8
- Fructose and mannose metabolism: 8, 11
- Peptidoglycan biosynthesis: 7, 5
- Propanoate metabolism: 7, 9
- Thiamine metabolism: 7, 8
- Phenylalanine, tyrosine and tryptophan biosynthesis: 7, 9
- Glyoxylate and dicarboxylate metabolism: 7, 9
- Naphthalene degradation: 7, 3
- Ubiquinone and other terpenoid-quinone biosynthesis: 7, 5
- Primary bile acid biosynthesis: 6, 2
- Vitamin B6 metabolism: 6, 6
- Fatty acid elongation: 6, 1
- Inositol phosphate metabolism: 6, 6
- Anthocyanin biosynthesis: 6, 1
- Glutathione metabolism: 5, 7
- Sphingolipid metabolism: 4, 4
- Methane metabolism: 4, 7
- Streptomycin biosynthesis: 4, 5
- Steroid biosynthesis: 4, 1
- Retinol metabolism: 4, 3
- Folate biosynthesis: 4, 2
- beta-Alanine metabolism: 3, 4
- Geraniol degradation: 3, 1
- Riboflavin metabolism: 3, 2
- Carbon fixation in photosynthetic organisms: 3, 4
- Drug metabolism - cytochrome P450: 3, 2
- Butanoate metabolism: 3, 4
- D-Glutamine and D-glutamate metabolism: 3, 2
- Limonene and pinene degradation: 2, 1
- Glycerolipid metabolism: 2, 3
- Ascorbate and aldarate metabolism: 2, 4
- Taurine and hypotaurine metabolism: 2, 3
- Phenylalanine metabolism: 2, 5
- Fatty Acid Degradation: 2, 3
- Arachidonic acid metabolism: 2, 1
- Ether lipid metabolism: 2, 1
- Polycyclic aromatic hydrocarbon degradation: 2, 1
- Lysine degradation: 2, 1
- Chloroalkane and chloroalkene degradation: 2, 2
- Tryptophan metabolism: 2, 1
- D-Alanine metabolism: 2, 2
- Carotenoid biosynthesis: 2, 1
- Glycosphingolipid biosynthesis - ganglio series: 2, 3
- Benzoate degradation: 2, 2
- long-chain fatty acid activation: 2, 1
- Drug metabolism - other enzymes: 2, 3
- Tyrosine metabolism: 2, 4
- superpathway of chorismate metabolism: 2, 0
- Biosynthesis of siderophore group nonribosomal peptides: 1, 1
- S-adenosyl-L-methionine cycle I: 1, 1
- superpathway of purines degradation in plants: 1, 1
- superpathway of (Kdo)2-lipid A biosynthesis: 1, 1
- (aminomethyl)phosphonate degradation: 1, 2
- Phosphonate and phosphinate metabolism: 1, 1
- 2-deoxy-D-glucose 6-phosphate degradation: 1, 1
- pyruvate fermentation to opines: 1, 1
- fructan biosynthesis: 1, 4
- glycerol degradation I: 1, 2
- citrate lyase activation: 1, 1
- Clavulanic acid biosynthesis: 1, 1
- Synthesis and degradation of ketone bodies: 1, 1
- Lipoic acid metabolism: 1, 1
- succinoglycan biosynthesis: 1, 2
- Selenocompound metabolism: 1, 1
- superoxide radicals degradation: 1, 1
- rubber biosynthesis: 1, 1
- Nitrogen metabolism: 1, 1
- sophoraflavanone G biosynthesis: 1, 1
- glycerol degradation V: 1, 3
- heterolactic fermentation: 1, 2
- ATP biosynthesis: 1, 5
- Citrate cycle (TCA cycle): 1, 1
- Lipopolysaccharide biosynthesis: 1, 1
- superpathway of methylglyoxal degradation: 1, 2
- dibenzothiophene desulfurization: 1, 2
- lactose degradation II: 1, 1
- Cyanoamino acid metabolism: 1, 1
- ophiobolin F biosynthesis: 1, 4
- Metabolism of xenobiotics by cytochrome P450: 1, 2
- vicianin bioactivation: 1, 1
- L-lysine biosynthesis V: 1, 1
- Atrazine degradation: 1, 1
- C5-Branched dibasic acid metabolism: 1, 1
- sedoheptulose bisphosphate bypass: 1, 2
- Polyketide sugar unit biosynthesis: 1, 1
- pentose phosphate pathway (oxidative branch) I: 1, 1
- 2'-deoxymugineic acid phytosiderophore biosynthesis: 1, 1
- superpathway of pentose and pentitol degradation: 1, 1
- poly(ribitol phosphate) wall teichoic acid biosynthesis I (B. subtilis): 1, 0
- heptadecane biosynthesis: 1, 0
- Valine, leucine and isoleucine biosynthesis: 1, 0
- enterobacterial common antigen biosynthesis: 1, 0
- superpathway of ergosterol biosynthesis I: 1, 0

Biomass reaction GramPositiveBiomass auto biomass: 41.2914 ATP + 0.00793966 NAD + 0.00793966 NADP + 0.00793966 CoA + 0.00793966 FAD + 0.00793966 Pyridoxal phosphate + 0.00793966 S-Adenosyl-L-methionine + 0.261005 L-Glutamate + 0.00793966 Heme + 0.00793966 Mn2+ + 0.409331 Glycine + 0.00793966 Zn2+ + 0.267561 L-Alanine + 0.0424026 GTP + 0.323695 L-Lysine + 0.148326 L-Aspartate + 0.00793966 GSH + 0.00793966 Sulfate + 0.193398 L-Arginine + 0.0261242 CTP + 0.261005 L-Glutamine + 0.216753 L-Serine + 0.00793966 TPP + 0.00793966 Cu2+ + 0.113498 L-Methionine + 0.0282247 UTP + 0.00793966 Ca2+ + 0.0544956 L-Tryptophan + 0.176189 L-Phenylalanine + 41.257 H+ + 0.11104 L-Tyrosine + 0.056954 L-Cysteine + 0.00793966 Tetrahydrofolate + 0.00793966 Cl- + 0.34746 L-Leucine + 0.0144853 dATP + 0.00793966 Putrescine + 0.0819482 L-Histidine + 0.161028 L-Proline + 0.148326 L-Asparagine + 0.00793966 Co2+ + 0.307716 L-Valine + 0.186842 L-Threonine + 0.00793966 Calomide + 0.00793966 10-Formyltetrahydrofolate + 0.00793966 K+ + 0.00793966 Riboflavin + 0.0123891 dGTP + 0.00793966 Mg + 0.00793966 Spermidine + 0.270429 L-Isoleucine + 0.00793966 5-Methyltetrahydrofolate + 0.0123891 dCTP + 0.0144853 TTP + 0.00793966 Siroheme + 0.00180606 Bactoprenyl diphosphate + 0.00793966 Fe2+ + 0.00793966 fe3 + 0.00180606 tcam + 0.00793966 ACP + 0.00793966 2-Demethylmenaquinone 8 + 0.00793966 Menaquinone 8 + 0.00858713 phosphatidylethanolamine dioctadecanoyl + 0.00858713 Phosphatidylglycerol dioctadecanoyl + 0.00793966 Ubiquinone-8 + 0.00180606 Peptidoglycan polymer (n subunits) + 0.00180606 glycerol teichoic acid (n=45), linked, unsubstituted + 0.00180606 glycerol teichoic acid (n=45), linked, D-ala substituted + 0.00180606 glycerol teichoic acid (n=45), linked, glucose substituted + 0.00858713 Diisoheptadecanoylphosphatidylethanolamine + 0.00858713 Dianteisoheptadecanoylphosphatidylethanolamine + 0.00858713 Diisoheptadecanoylphosphatidylglycerol + 0.00858713 Dianteisoheptadecanoylphosphatidylglycerol + 0.00180606 Stearoyllipoteichoic acid (n=24), linked, unsubstituted + 0.00180606 Isoheptadecanoyllipoteichoic acid (n=24), linked, unsubstituted + 0.00180606 Anteisoheptadecanoyllipoteichoic acid (n=24), linked, unsubstituted + 0.00180606 Stearoyllipoteichoic acid (n=24), linked, glucose substituted + 0.00180606 Isoheptadecanoyllipoteichoic acid (n=24), linked, glucose substituted + 0.00180606 Anteisoheptadecanoyllipoteichoic acid (n=24), linked, glucose substituted + 0.00180606 Stearoyllipoteichoic acid (n=24), linked, N-acetyl-D-glucosamine + 0.00180606 Isoheptadecanoyllipoteichoic acid (n=24), linked, N-acetyl-D-glucosamine + 0.00180606 Anteisoheptadecanoyllipoteichoic acid (n=24), linked, N-acetyl-D-glucosamine + 0.00180606 Stearoyllipoteichoic acid (n=24), linked, D-alanine substituted + 0.00180606 Isoheptadecanoyllipoteichoic acid (n=24), linked, D-alanine substituted + 0.00180606 Anteisoheptadecanoyllipoteichoic acid (n=24), linked, D-alanine substituted + 0.00858713 Stearoylcardiolipin (B. subtilis) + 0.00858713 Isoheptadecanoylcardiolipin (B. subtilis) + 0.00858713 Anteisoheptadecanoylcardiolipin (B. subtilis) + Protein biosynthesis + DNA replication + RNA transcription => 45.354 H2O + 41.257 ADP + 41.2491 Phosphate + 0.184895 PPi + 0.00793966 Dimethylbenzimidazole + 0.00793966 Cobinamide + Biomass + 0.00793966 apo-ACP + 0.00722423 Peptidoglycan polymer (n-1 subunits)